phenylpropanoid biosynthesis in an organism or community that the file does not name
Subsystem of filtered-Reactions.tbl (DriesClose/Validation-PaRMMoSaHN), a genome-scale metabolic model of an organism or community that the file does not name. It holds 12 reactions and 2 genes.

- H+ + NADPH + 4-Coumaroyl-CoA <-> NADP + CoA + p-Coumaraldehyde in the cytosol. 4-Hydroxycinnamyl aldehyde:NADP+ oxidoreductase (CoA-hydroxycinnamoylating) (EC 1.2.1.44), encoded by EGBHEG_13875.
- H+ + NADPH + p-Coumaraldehyde <-> NADP + p-Coumaryl alcohol in the cytosol. 4-Coumaryl alcohol:NADP+ oxidoreductase (EC 1.1.1.195), encoded by EGBHEG_12345.
- NADP + CoA + Caffeyl aldehyde <-> H+ + NADPH + Caffeoyl-CoA in the cytosol. Caffeic aldehyde:NADP+ oxidoreductase (CoA-caffeoylating) (EC 1.2.1.44), encoded by EGBHEG_13875.
- H+ + NADPH + Sinapoyl-CoA <-> NADP + CoA + Sinapaldehyde in the cytosol. sinapoyl aldehyde:NADP+ oxidoreductase (CoA-sinapoylating) (EC 1.2.1.44), encoded by EGBHEG_13875.
- H+ + NADPH + Sinapaldehyde <-> NADP + Sinapyl alcohol in the cytosol. Sinapyl alcohol:NADP+ oxidoreductase (EC 1.1.1.195), encoded by EGBHEG_12345.
- NADP + CoA + Cinnamaldehyde <-> H+ + NADPH + Cinnamoyl-CoA in the cytosol. cinnamaldehyde:NADP+ oxidoreductase (CoA-cinnamoylating) (EC 1.2.1.44), encoded by EGBHEG_13875.
- NADP + Coniferol <-> H+ + NADPH + Ferulaldehyde in the cytosol. coniferyl alcohol:NADP+ oxidoreductase (EC 1.1.1.195), encoded by EGBHEG_12345.
- NADP + CoA + Ferulaldehyde <-> H+ + NADPH + Feruloyl-CoA in the cytosol. Coniferyl aldehyde:NADP+ oxidoreductase (CoA-feruloylating) (EC 1.2.1.44), encoded by EGBHEG_13875.
- H+ + NADPH + Cinnamaldehyde <-> NADP + Styrylcarbinol in the cytosol. cinnamyl-alcohol:NADP+ oxidoreductase (EC 1.1.1.195), encoded by EGBHEG_12345.
- NADPH + 5-Hydroxyferuloyl-CoA <-> NADP + CoA + 5-Hydroxyconiferaldehyde in the cytosol. cinnamaldehyde:NADP+ oxidoreductase (CoA-cinnamoylating) (EC 1.2.1.44), encoded by EGBHEG_13875.
- H+ + NADPH + 5-Hydroxyconiferaldehyde <-> NADP + 5-Hydroxyconiferyl alcohol in the cytosol. cinnamyl-alcohol:NADP+ oxidoreductase (EC 1.1.1.195), encoded by EGBHEG_12345.
- H+ + NADPH + Caffeyl aldehyde <-> NADP + Caffeyl alcohol in the cytosol. cinnamyl-alcohol:NADP+ oxidoreductase (EC 1.1.1.195), encoded by EGBHEG_12345.